Galactose metabolism in Janthinobacterium sp. (strain Marseille)
Subsystem of Path2Models BMID000000140217, a genome-scale metabolic model of Janthinobacterium sp. (strain Marseille). It holds 3 reactions and 11 genes.
The model assigns no subsystems; reactions are grouped by the KEGG pathway of their KEGG reaction, so a group may be only a fragment of its pathway. Arrows are two-way because the pipeline did not curate directions.

1. alpha-D-Glucose 1-phosphate 1,6-phosphomutase, EC 5.4.2.10, 5.4.2.2, 5.4.2.5, 5.4.2.6, 5.4.2.8
   alpha-D-glucose 6-phosphate(2-) ⇌ alpha-D-glucose 1-phosphate(2-)  (intracellular)
   Genes: mma_2943 or MetaCyc_GJ8U_2276_MONOMER or MetaCyc_GJ8U_2988_MONOMER

2. UTP:alpha-D-glucose-1-phosphate uridylyltransferase, EC 2.7.7.9
   H(+) + diphosphate(3-) + UDP-D-glucose(2-) ⇌ H(+) + UTP (3-) + alpha-D-glucose 1-phosphate(2-)  (intracellular)
   Genes: mma_2064 or MetaCyc_GJ8U_2101_MONOMER

3. UDP-glucose 4-epimerase, EC 5.1.3.2
   UDP-D-glucose(2-) ⇌ UDP-alpha-D-galactose  (intracellular)
   Genes: mma_0644 or mma_2275 or mma_2277 or MetaCyc_GJ8U_661_MONOMER or MetaCyc_GJ8U_2316_MONOMER or MetaCyc_GJ8U_2318_MONOMER